One subsystem of SRR9274669.asm1 (Gibbons-Lab/2021_microbiome_course_data), a genome-scale metabolic model of an organism or community that the file does not name: 7 reactions and 5 genes.
The model file names no subsystems; reactions are grouped by the subsystem or pathway that their identifiers have in BiGG, VMH, KEGG or MetaCyc, so a group may be only a fragment of its pathway.

- ATP + CoA + Hexadecanoate (n-C16:0) -> AMP + Palmitoyl-CoA (n-C16:0CoA) + Diphosphate in the cytosol. Fatty acid  CoA ligase  hexadecanoate (EC 6.2.1.3), encoded by k141_120_34 or k141_155_3 or k141_192_28 or k141_226_14 or k141_262_24. Rhea 30751, 30752; KEGG R01280; MetaNetX MNXR99153.
- ATP + CoA + Hexadecenoate (n-C16:1) -> AMP + Hexadecenoyl-CoA (n-C16:1CoA) + Diphosphate in the cytosol. Fatty acid  CoA ligase  hexadecenoate, encoded by k141_120_34 or k141_155_3 or k141_192_28 or k141_226_14 or k141_262_24. MetaNetX MNXR99156.
- ATP + CoA + Octadecanoate (n-C18:0) -> AMP + Diphosphate + Stearoyl-CoA (n-C18:0CoA) in the cytosol. Fatty acid  CoA ligase  octadecanoate (EC 6.2.1.3), encoded by k141_120_34 or k141_155_3 or k141_192_28 or k141_226_14 or k141_262_24. Rhea 33615, 33616; MetaNetX MNXR99164.
- ATP + CoA + Octadecenoate (n-C18:1) -> AMP + Octadecenoyl-CoA (n-C18:1CoA) + Diphosphate in the cytosol. Fatty acid  CoA ligase  octadecenoate, encoded by k141_120_34 or k141_155_3 or k141_192_28 or k141_226_14 or k141_262_24. MetaNetX MNXR99168.
- ATP + CoA + Vaccenic acid -> AMP + Diphosphate + Vaccenyl coenzyme A in the cytosol. Fatty-acid--CoA ligase, encoded by k141_120_34 or k141_155_3 or k141_226_14. MetaNetX MNXR99170.
- ATP + CoA + Linoleic acid (all cis C18:2) n-6 -> AMP + Linoleic coenzyme A + Diphosphate in the cytosol. Linoleic acid:CoA ligase (AMP-forming) (EC 6.2.1.3), encoded by k141_120_34 or k141_155_3 or k141_192_28 or k141_226_14 or k141_262_24. Rhea 33651, 33652; MetaNetX MNXR99175.
- ATP + CoA + Octanoate (n-C8:0) -> AMP + Octanoyl-CoA (n-C8:0CoA) + Diphosphate in the cytosol. Fatty-acid--CoA ligase (octanoate) (EC 6.2.1.3), encoded by k141_120_34 or k141_155_3 or k141_192_28 or k141_226_14 or k141_262_24. Rhea 33631, 33632; MetaNetX MNXR99205.

Genes: k141_120_34, k141_155_3, k141_192_28, k141_226_14, k141_262_24

Subsystem: Fatty acid activation